Amino sugar and nucleotide sugar metabolism in Helicobacter pylori HPAG1
Subsystem of 357544.13 (emmamglass/PATHGENN), a genome-scale metabolic model of Helicobacter pylori HPAG1. It holds 17 reactions and 14 genes.
The model file names no subsystems; reactions are grouped by the subsystem or pathway that their identifiers have in BiGG, VMH, KEGG or MetaCyc, so a group may be only a fragment of its pathway.
The model names genes by KEGG entries, such as hpa:HPAG1_1028. These are probably homologs, not this organism's own genes.

1. Udp-4-Amino-4,6-Dideoxy-N-Acetyl-Beta-L-Altrosamine:2-Oxoglutarate Aminotransferase, EC 2.6.1.92
   UDP-2-acetamido-4-amino-2,4,6-trideoxy-beta-L-altrose + 2-Oxoglutarate <-> UDP-2-acetamido-2,6-dideoxy-beta-L-arabino-4-hexulose + L-Glutamate  (cytosol)
   Genes: hpa:HPAG1_1028

2. acetyl-CoA:UDP-4-amino-4,6-dideoxy-N-acetyl-beta-L-altrosamine 4-N-acetyltransferase, EC 2.3.1.-, 2.3.1.202
   Acetyl-CoA + UDP-2-acetamido-4-amino-2,4,6-trideoxy-beta-L-altrose -> CoA + H+ + UDP-2,4-bis(acetamido)-2,4,6-trideoxy-beta-L-altropyranose  (cytosol)
   Genes: hpa:HPAG1_0331 or chv:CHELV3228_1545

3. UDP-2,4-bis(acetamido)-2,4,6-trideoxy-beta-L-altropyranose hydrolase, EC 3.6.1.57
   UDP-2,4-bis(acetamido)-2,4,6-trideoxy-beta-L-altropyranose + H2O <-> UDP + 2,4-Bis(acetamido)-2,4,6-trideoxy-beta-L-altropyranose  (cytosol)
   Genes: hpa:HPAG1_0330

4. phosphoenolpyruvate:2,4-bis(acetylamino)-2,4,6-trideoxy-beta-L-altropyranose transferase (phosphate-hydrolysing, 2,7-acetylamino-transfering, 2-carboxy-2-oxoethyl-forming), EC 2.5.1.97
   2,4-Bis(acetamido)-2,4,6-trideoxy-beta-L-altropyranose + H2O + Phosphoenolpyruvate -> 5,7-Bis(acetylamino)-3,5,7,9-tetradeoxy-L-glycero-alpha-L-manno-2-nonulopyranosonic acid + Phosphate  (cytosol)
   Genes: hpa:HPAG1_0175

5. CTP:pseudaminate cytidylyltransferase, EC 2.7.7.81
   CTP + 5,7-Bis(acetylamino)-3,5,7,9-tetradeoxy-L-glycero-alpha-L-manno-2-nonulopyranosonic acid -> CMP-5,7-diacetamido-3,5,7,9-tetradeoxy-L-glycero-alpha-L-manno-non-2-ulopyranosonate + PPi + H+  (cytosol)
   Genes: hpa:HPAG1_0329

6. CDP-4-dehydro-3,6-dideoxy-D-glucose:NAD+ 3-oxydoreductase, EC 1.17.1.1
   CDP-4-dehydro-3,6-dideoxy-D-glucose + H2O + NAD <-> CDP-4-dehydro-6-deoxy-D-glucose + NADH + H+  (cytosol)
   Genes: app:CAP2UW1_1324

7. CDP-4-dehydro-3,6-dideoxy-D-glucose:NADP+ 3-oxydoreductase, EC 1.17.1.1
   H2O + NADP + CDP-4-dehydro-3,6-dideoxy-D-glucose <-> NADPH + H+ + CDP-4-dehydro-6-deoxy-D-glucose  (cytosol)
   Genes: app:CAP2UW1_1324

8. CTP:N-acetylneuraminate cytidylyltransferase, EC 2.7.7.43
   5-acetamido-3,5-dideoxy-D-glycero-beta-D-galacto-non-2-ulopyranosonate + CTP -> CMP-N-acetylneuraminate + PPi + H+  (cytosol)
   Genes: cji:CJSA_1085

9. Ctp:N-Glycoloylneuraminate Cytidylyltransferase, EC 2.7.7.43
   NeuNGc + CTP -> CMP-NeuNGc + PPi + H+  (cytosol)
   Genes: cji:CJSA_1085

10. Phosphoglucosamine Mutase, EC 5.4.2.10
   D-Glucosamine phosphate <-> D-Glucosamine1-phosphate  (cytosol)
   Genes: hpa:HPAG1_0076

11. Glucosamine-1-Phosphate N-Acetyltransferase, EC 2.3.1.157
   D-Glucosamine1-phosphate + Acetyl-CoA -> CoA + H+ + N-Acetyl-D-glucosamine1-phosphate  (cytosol)
   Genes: hpa:HPAG1_0667

12. Udp-N-Acetylglucosamine Diphosphorylase, EC 2.7.7.23
   N-Acetyl-D-glucosamine1-phosphate + UTP <-> PPi + UDP-N-acetylglucosamine  (cytosol)
   Genes: hpa:HPAG1_0667

13. Udp-N-Acetylglucosamine Hydro-Lyase (Inverting; Udp-2-Acetamido-2,6-Dideoxy-Beta-L-Arabino-Hexos-4-Ulose-Forming), EC 4.2.1.115
   UDP-N-acetylglucosamine -> UDP-2-acetamido-2,6-dideoxy-beta-L-arabino-4-hexulose + H2O  (cytosol)
   Genes: hpa:HPAG1_0825

14. Phosphoenolpyruvate:Udp-N-Acetyl-D-Glucosamine 1-Carboxyvinyl-Transferase, EC 2.5.1.7
   UDP-N-acetylglucosamine + Phosphoenolpyruvate -> UDP-N-acetylglucosamine enolpyruvate + Phosphate  (cytosol)
   Genes: hpa:HPAG1_0633

15. UDP-N-acetylmuramate:NADP+ oxidoreductase, EC 1.1.1.158, 1.3.1.98
   NADP + UDP-MurNAc <-> NADPH + H+ + UDP-N-acetylglucosamine enolpyruvate  (cytosol)
   Genes: hpa:HPAG1_1344

16. UDP-N-acetylmuramate:NADP+ oxidoreductase, EC 1.1.1.158, 1.3.1.98
   UDP-MurNAc + NAD <-> NADH + H+ + UDP-N-acetylglucosamine enolpyruvate  (cytosol)
   Genes: hpa:HPAG1_1344

17. chitobiose N-acetylglucosaminohydrolase, EC 3.2.1.52
   Chitobiose + H2O <-> 2 N-Acetyl-beta-D-glucosamine  (cytosol)
   Genes: gdj:Gdia_1396

Genes: hpa:HPAG1_0175, hpa:HPAG1_0330, hpa:HPAG1_1028, hpa:HPAG1_0331, chv:CHELV3228_1545, hpa:HPAG1_0329, app:CAP2UW1_1324, hpa:HPAG1_0825, cji:CJSA_1085, hpa:HPAG1_0667, hpa:HPAG1_0076, gdj:Gdia_1396, hpa:HPAG1_0633, hpa:HPAG1_1344